A KEGG organism pathway
Organism: Salmonella enterica subsp. enterica serovar Typhi CT18 (Prokaryotes > Bacteria > Enterobacteria > Salmonella)
Genes are placed on KEGG's reference pathway by orthology. The organism may not use every step.

## Genes
* mutS (STY3033): DNA mismatch repair protein [K03555]
* mutL (STY4716): DNA mismatch repair protein [K03572]
* mutH (STY3148): DNA mismatch repair protein [K03573]
* uvrD (STY3608): DNA helicase II [K03657; EC 5.6.2.4]
* HCM1.103: DNA helicase [K03657; EC 5.6.2.4]
* sbcB (STY2276): exodeoxyribonuclease I [K01141; EC 3.1.11.1]
* xseA (STY2753): exodeoxyribonuclease large subunit [K03601; EC 3.1.11.6]
* xseB (STY0463): exodeoxyribonuclease small subunit [K03602; EC 3.1.11.6]
* exoX (STY2084): exodeoxyribonuclease X [K10857; EC 3.1.11.-]
* recJ (STY3198): single-stranded DNA-specific exonuclease [K07462; EC 3.1.-.-]
* ssb (STY4451): single-strand DNA-binding protein [K03111]
* ssB (STY4536): single strand binding protein [K03111]
* HCM2.0015c: putative DNA polymerase III alpha subunit [K02337; EC 2.7.7.7]
* dnaE (STY0254): DNA polymerase III subunit alpha [K02337; EC 2.7.7.7]
* dnaN (STY3941): DNA polymerase III subunit beta [K02338; EC 2.7.7.7]
* dnaX (STY0528): DNA polymerase III subunits gamma and tau [K02343; EC 2.7.7.7]
* holA (STY0697): DNA polymerase III subunit delta [K02340; EC 2.7.7.7]
* holB (STY1240): DNA polymerase III subunit delta' [K02341; EC 2.7.7.7]
* dnaQ (STY0285): DNA polymerase III subunit epsilon [K02342; EC 2.7.7.7]
* holE (STY2082): DNA polymerase III subunit theta [K02345; EC 2.7.7.7]
* holC (STY4815): DNA polymerase III subunit chi [K02339; EC 2.7.7.7]
* holD (STY4907): DNA polymerase III subunit psi [K02344; EC 2.7.7.7]
* ligA (STY2663): DNA ligase [K01972; EC 6.5.1.2]
* STY1014: DNA methylase [K06223; EC 2.1.1.72]
* STY3667: DNA adenine methylase [K06223; EC 2.1.1.72]
* STY4636: DNA adenine methylase [K06223; EC 2.1.1.72]
* dam (STY4312): DNA adenine methylase [K06223; EC 2.1.1.72]
* HCM1.59: DNA modification methylase [K06223; EC 2.1.1.72]

The pathway described above: Mismatch repair - Salmonella enterica subsp. enterica serovar Typhi CT18
KEGG pathway sty03430
Class: Genetic Information Processing > Replication and repair
